Threonine and Lysine Metabolism in Actinomyces radingae DSM 9169
Subsystem of EMBL GEMs Actinomyces radingae DSM 9169, a genome-scale metabolic model of Actinomyces radingae DSM 9169. It holds 11 reactions and 9 genes.
The model file names no subsystems; reactions are grouped by the subsystem or pathway that their identifiers have in BiGG, VMH, KEGG or MetaCyc, so a group may be only a fragment of its pathway.

reaction | equation | compartment | EC | gene rule | PMID
ASAD: Aspartate-semialdehyde dehydrogenase | L-Aspartate 4-semialdehyde + Nicotinamide adenine dinucleotide phosphate + Phosphate <=> 4-Phospho-L-aspartate + H+ + Nicotinamide adenine dinucleotide phosphate - reduced | cytosol | 1.2.1.11 | WP_092648894.1 | -
ASPK: Aspartate kinase | L-Aspartate + ATP <=> 4-Phospho-L-aspartate + ADP | cytosol | 2.7.2.4 | WP_092648895.1 | -
DHDPS: Dihydrodipicolinate synthase | L-Aspartate 4-semialdehyde + Pyruvate => 2,3-Dihydrodipicolinate + H+ + 2 H2O | cytosol | - | WP_092648457.1 | -
DHDPRy: Dihydrodipicolinate reductase (NADPH) | 2,3-Dihydrodipicolinate + H+ + Nicotinamide adenine dinucleotide phosphate - reduced => Nicotinamide adenine dinucleotide phosphate + 2,3,4,5-Tetrahydrodipicolinate | cytosol | 1.3.1.26 | WP_092648455.1 | -
THDPS: Tetrahydrodipicolinate succinylase | H2O + Succinyl-CoA + 2,3,4,5-Tetrahydrodipicolinate => Coenzyme A + N-Succinyl-2-L-amino-6-oxoheptanedioate | cytosol | 2.3.1.117 | WP_058237838.1 | -
SDPTA: Succinyldiaminopimelate transaminase | 2-Oxoglutarate + N-Succinyl-LL-2,6-diaminoheptanedioate <=> L-Glutamate + N-Succinyl-2-L-amino-6-oxoheptanedioate | cytosol | 2.6.1.17 | WP_070726291.1 | -
HSK: Homoserine kinase | ATP + L-Homoserine => ADP + H+ + O-Phospho-L-homoserine | cytosol | 2.7.1.39 | WP_092648686.1 | -
THRS: Threonine synthase | H2O + O-Phospho-L-homoserine => Phosphate + L-Threonine | cytosol | 4.2.3.1 | WP_092648365.1 | -
SDPDS: Succinyl-diaminopimelate desuccinylase | H2O + N-Succinyl-LL-2,6-diaminoheptanedioate => LL-2,6-Diaminoheptanedioate + Succinate | cytosol | 3.5.1.18 | - | -
DAPE: Diaminopimelate epimerase | LL-2,6-Diaminoheptanedioate <=> Meso-2,6-Diaminoheptanedioate | cytosol | 5.1.1.7 | - | -
DAPDC: Diaminopimelate decarboxylase | Meso-2,6-Diaminoheptanedioate + H+ => CO2 + L-Lysine | cytosol | 4.1.1.20 | WP_092648690.1 | -

Genes: WP_092648894.1, WP_092648895.1, WP_092648690.1, WP_092648455.1, WP_092648457.1, WP_092648686.1, WP_070726291.1, WP_058237838.1, WP_092648365.1